# Microbial metabolism in diverse environments - Helicobacter apodemus
KEGG pathway had01120
Organism: Helicobacter apodemus (Prokaryotes > Bacteria > Campylobacterota > Helicobacter)
Genes are placed on KEGG's reference pathway by orthology. The organism may not use every step.
Only part of this genome's gene assignments is listed here.
Class: Pathway map

[Pentose phosphate pathway, non-oxidative phase, fructose-6P => ribose-5P (module M00007, complete in this genome)]
(1) D-Fructose 6-phosphate + D-Glyceraldehyde 3-phosphate <=> D-Erythrose 4-phosphate + D-Xylulose 5-phosphate (R01067, EC 2.2.1.1). Catalysed by transketolase: tkt (CDV25_03410).
(2) D-Erythrose 4-phosphate + D-Fructose 6-phosphate <=> Sedoheptulose 7-phosphate + D-Glyceraldehyde 3-phosphate. Reaction R08575.
(3) Sedoheptulose 7-phosphate + D-Glyceraldehyde 3-phosphate <=> D-Ribose 5-phosphate + D-Xylulose 5-phosphate (R01641, EC 2.2.1.1). Catalysed by transketolase: tkt.
(4) D-Xylulose 5-phosphate <=> D-Ribulose 5-phosphate. D-Ribulose 5-phosphate <=> D-Xylulose 5-phosphate (R01529, EC 5.1.3.1). Catalysed by ribulose-phosphate 3-epimerase: CDV25_02485.
(5) D-Ribulose 5-phosphate <=> D-Ribose 5-phosphate. D-Ribose 5-phosphate <=> D-Ribulose 5-phosphate (R01056, EC 5.3.1.6). Catalysed by ribose 5-phosphate isomerase B: rpiB (CDV25_09035).

[Entner-Doudoroff pathway, glucose-6P => glyceraldehyde-3P + pyruvate (module M00008, complete in this genome)]
(1) beta-D-Glucose 6-phosphate <=> D-Glucono-1,5-lactone 6-phosphate. beta-D-Glucose 6-phosphate + NADP+ <=> D-Glucono-1,5-lactone 6-phosphate + NADPH + H+ (R02736, EC 1.1.1.363, 1.1.1.49). Catalysed by glucose-6-phosphate 1-dehydrogenase: zwf (CDV25_03680).
(2) D-Glucono-1,5-lactone 6-phosphate <=> 6-Phospho-D-gluconate. D-Glucono-1,5-lactone 6-phosphate + H2O <=> 6-Phospho-D-gluconate (R02035, EC 3.1.1.31). Catalysed by 6-phosphogluconolactonase: pgl (CDV25_03675).
(3) 6-Phospho-D-gluconate <=> 2-Dehydro-3-deoxy-6-phospho-D-gluconate. 6-Phospho-D-gluconate <=> 2-Dehydro-3-deoxy-6-phospho-D-gluconate + H2O (R02036, EC 4.2.1.12). Catalysed by phosphogluconate dehydratase: edd (CDV25_03685).
(4) 2-Dehydro-3-deoxy-6-phospho-D-gluconate <=> D-Glyceraldehyde 3-phosphate + Pyruvate. Reaction R05605.

[Phosphate acetyltransferase-acetate kinase pathway, acetyl-CoA => acetate (module M00579, complete in this genome)]
(1) Acetyl-CoA <=> Acetyl phosphate. Acetyl-CoA + Orthophosphate <=> CoA + Acetyl phosphate (R00230, EC 2.3.1.8). Catalysed by phosphate acetyltransferase: pta (CDV25_01000).
(2) Acetyl phosphate <=> Acetate. ATP + Acetate <=> ADP + Acetyl phosphate (R00315, EC 2.7.2.1). Catalysed by acetate kinase: CDV25_00995.

[CAM (Crassulacean acid metabolism), dark (module M00168, complete in this genome)]
(1) Phosphoenolpyruvate + CO2 <=> Oxaloacetate. Orthophosphate + Oxaloacetate <=> H2O + Phosphoenolpyruvate + CO2 (R00345, EC 4.1.1.31). Catalysed by phosphoenolpyruvate carboxylase: CDV25_06085.
(2) Oxaloacetate <=> (S)-Malate. (S)-Malate + NAD+ <=> Oxaloacetate + NADH + H+ (R00342, EC 1.1.1.37). Catalysed by malate dehydrogenase: CDV25_02115.

[Reductive citrate cycle (Arnon-Buchanan cycle) (module M00173, partly present)]
(1) Acetyl-CoA <=> Pyruvate. 2 Reduced ferredoxin + Acetyl-CoA + CO2 + 2 H+ <=> 2 Oxidized ferredoxin + Pyruvate + CoA (R01196, EC 1.2.7.1, 1.2.7.11). Catalysed by pyruvate ferredoxin oxidoreductase alpha subunit: CDV25_03980; pyruvate ferredoxin oxidoreductase beta subunit: CDV25_03975; pyruvate ferredoxin oxidoreductase delta subunit: porD (CDV25_03985); pyruvate ferredoxin oxidoreductase gamma subunit: porC (CDV25_03990); 2-oxoglutarate/2-oxoacid ferredoxin oxidoreductase subunit alpha: CDV25_02105; 2-oxoglutarate/2-oxoacid ferredoxin oxidoreductase subunit beta: CDV25_02100. Alternatively: Pyruvate + CoA + Oxidized flavodoxin <=> Acetyl-CoA + CO2 + Reduced flavodoxin (R10866, EC 1.2.8.1). Catalysed by pyruvate synthase (flavodoxin) subunit C: porC; pyruvate synthase (flavodoxin) subunit D: porD.
(2) Pyruvate <=> Phosphoenolpyruvate. Reaction R00199 or R00206.
(3) Phosphoenolpyruvate <=> Oxaloacetate. Reaction R00345 (CDV25_06085), as in step 1 of module M00168.
  Alternative to steps 2-3: Pyruvate <=> Oxaloacetate. ATP + Pyruvate + HCO3- <=> ADP + Orthophosphate + Oxaloacetate (R00344, EC 6.4.1.1). Catalysed by pyruvate carboxylase subunit A: accC (CDV25_08560); pyruvate carboxylase subunit B: oadA (CDV25_02905).
(4) Oxaloacetate <=> (S)-Malate. Reaction R00342 (CDV25_02115), as in step 2 of module M00168.
(5) (S)-Malate <=> Fumarate. (S)-Malate <=> Fumarate + H2O (R01082, EC 4.2.1.2). Catalysed by fumarate hydratase subunit alpha: CDV25_00630; fumarate hydratase subunit beta: CDV25_00625.
(6) Fumarate <=> Succinate. Quinone + Succinate <=> Hydroquinone + Fumarate (R02164, EC 1.3.5.1). Catalysed by succinate dehydrogenase flavoprotein subunit: CDV25_00890; succinate dehydrogenase iron-sulfur subunit: frdB (CDV25_00885); succinate dehydrogenase subunit C: CDV25_00895.
(7) Succinate <=> Succinyl-CoA. Reaction R00405.
(8) Succinyl-CoA <=> 2-Oxoglutarate. 2 Reduced ferredoxin + Succinyl-CoA + CO2 + 2 H+ <=> 2 Oxidized ferredoxin + 2-Oxoglutarate + CoA (R01197, EC 1.2.7.11, 1.2.7.3). Catalysed by 2-oxoglutarate/2-oxoacid ferredoxin oxidoreductase subunit alpha: CDV25_02105; 2-oxoglutarate/2-oxoacid ferredoxin oxidoreductase subunit beta: CDV25_02100; 2-oxoglutarate ferredoxin oxidoreductase subunit delta: oorD (CDV25_02110); 2-oxoglutarate ferredoxin oxidoreductase subunit gamma: oorC (CDV25_02095).
(9) 2-Oxoglutarate <=> Isocitrate. Reaction R00267.
(10) Isocitrate <=> cis-Aconitate. Isocitrate <=> cis-Aconitate + H2O (R01900, EC 4.2.1.3). Catalysed by aconitate hydratase 2 / 2-methylisocitrate dehydratase: acnB (CDV25_00705).
(11) cis-Aconitate <=> Citrate. Citrate <=> cis-Aconitate + H2O (R01325, EC 4.2.1.3). Catalysed by aconitate hydratase 2 / 2-methylisocitrate dehydratase: acnB.
(12) Citrate <=> (3S)-Citryl-CoA. Reaction R01322.
(13) (3S)-Citryl-CoA <=> Oxaloacetate + Acetyl-CoA. Reaction R00354.

[Reductive pentose phosphate cycle (Calvin cycle) (module M00165, partly present)]
(1) CO2 + D-Ribulose 1,5-bisphosphate <=> 3-Phospho-D-glycerate. Reaction R00024.
(2) 3-Phospho-D-glycerate <=> 3-Phospho-D-glyceroyl phosphate. ATP + 3-Phospho-D-glycerate <=> ADP + 3-Phospho-D-glyceroyl phosphate (R01512, EC 2.7.2.3). Catalysed by phosphoglycerate kinase: pgk (CDV25_02685).
(3) 3-Phospho-D-glyceroyl phosphate <=> D-Glyceraldehyde 3-phosphate. D-Glyceraldehyde 3-phosphate + Orthophosphate + NAD+ <=> 3-Phospho-D-glyceroyl phosphate + NADH + H+ (R01061, EC 1.2.1.12). Catalysed by glyceraldehyde 3-phosphate dehydrogenase (phosphorylating): gap (CDV25_01005), gap (CDV25_03945).
(4) D-Glyceraldehyde 3-phosphate <=> Glycerone phosphate. Reaction R01015.
(5) D-Glyceraldehyde 3-phosphate + Glycerone phosphate <=> D-Fructose 1,6-bisphosphate. D-Fructose 1,6-bisphosphate <=> Glycerone phosphate + D-Glyceraldehyde 3-phosphate (R01068, EC 4.1.2.13). Catalysed by fructose-bisphosphate aldolase, class II: fba (CDV25_01550).
(6) D-Fructose 1,6-bisphosphate <=> D-Fructose 6-phosphate. D-Fructose 1,6-bisphosphate + H2O <=> D-Fructose 6-phosphate + Orthophosphate (R00762, EC 3.1.3.11). Catalysed by fructose-1,6-bisphosphatase I: CDV25_07750.
(7) D-Fructose 6-phosphate + D-Glyceraldehyde 3-phosphate <=> D-Erythrose 4-phosphate + D-Xylulose 5-phosphate. Reaction R01067 (tkt), as in step 1 of module M00007.
(8) D-Erythrose 4-phosphate + Glycerone phosphate <=> Sedoheptulose 1,7-bisphosphate. Sedoheptulose 1,7-bisphosphate <=> Glycerone phosphate + D-Erythrose 4-phosphate (R01829, EC 4.1.2.13). Catalysed by fructose-bisphosphate aldolase, class II: fba.
(9) From the product of step 7: D-Erythrose 4-phosphate + D-Fructose 6-phosphate <=> Sedoheptulose 7-phosphate + D-Glyceraldehyde 3-phosphate. Reaction R08575.
(10) From the product of step 8: Sedoheptulose 1,7-bisphosphate <=> Sedoheptulose 7-phosphate. Reaction R01845.
(11) Sedoheptulose 7-phosphate + D-Glyceraldehyde 3-phosphate <=> D-Ribose 5-phosphate + D-Xylulose 5-phosphate. Reaction R01641 (tkt), as in step 3 of module M00007.
(12) D-Ribose 5-phosphate <=> D-Ribulose 5-phosphate. Reaction R01056 (rpiB), as in step 5 of module M00007.
(13) From the product of step 11: D-Xylulose 5-phosphate <=> D-Ribulose 5-phosphate. Reaction R01529 (CDV25_02485), as in step 4 of module M00007.
(14) D-Ribulose 5-phosphate <=> D-Ribulose 1,5-bisphosphate. Reaction R01523.

[Methylcitrate cycle (module M00982, partly present)]
(1) Oxaloacetate + Propanoyl-CoA <=> 2-Methylcitrate. Reaction R00931.
(2) 2-Methylcitrate <=> 2-Methyl-trans-aconitate. Reaction R11263.
(3) 2-Methyl-trans-aconitate <=> (Z)-But-2-ene-1,2,3-tricarboxylate. Reaction R11264.
  Alternative to steps 2-3: 2-Methylcitrate <=> (Z)-But-2-ene-1,2,3-tricarboxylate. 2-Methylcitrate <=> (Z)-But-2-ene-1,2,3-tricarboxylate + H2O (R04424, EC 4.2.1.79). Catalysed by 2-methylcitrate dehydratase: prpD (CDV25_01655).
(4) (Z)-But-2-ene-1,2,3-tricarboxylate <=> (2S,3R)-3-Hydroxybutane-1,2,3-tricarboxylate. (2S,3R)-3-Hydroxybutane-1,2,3-tricarboxylate <=> (Z)-But-2-ene-1,2,3-tricarboxylate + H2O (R04425, EC 4.2.1.99). Catalysed by aconitate hydratase 2 / 2-methylisocitrate dehydratase: acnB.
(5) (2S,3R)-3-Hydroxybutane-1,2,3-tricarboxylate <=> Succinate. Reaction R00409.
(6) Succinate <=> Fumarate. Reaction R02164 (CDV25_00890, frdB, CDV25_00895), as in step 6 of module M00173.
(7) Fumarate <=> (S)-Malate. Reaction R01082 (CDV25_00630, CDV25_00625), as in step 5 of module M00173.
(8) (S)-Malate <=> Oxaloacetate. Reaction R00342 (CDV25_02115), as in step 2 of module M00168. Alternatively: (S)-Malate + Quinone <=> Oxaloacetate + Hydroquinone (R00361, EC 1.1.5.4). Catalysed by malate dehydrogenase (quinone): CDV25_01845.

[Further reactions]
  Acetyl-CoA <=> Malonyl-CoA. ATP + Acetyl-CoA + HCO3- <=> ADP + Orthophosphate + Malonyl-CoA (R00742, EC 6.4.1.2). Catalysed by acetyl-CoA carboxylase, biotin carboxylase subunit: accC (CDV25_07640); acetyl-CoA carboxylase carboxyl transferase subunit alpha: accA (CDV25_03375); acetyl-CoA carboxylase carboxyl transferase subunit beta: accD (CDV25_08775); acetyl-CoA carboxylase biotin carboxyl carrier protein: accB (CDV25_07645).
  Acetoacetyl-CoA <=> Acetyl-CoA. 2 Acetyl-CoA <=> CoA + Acetoacetyl-CoA (R00238, EC 2.3.1.9). Catalysed by acetyl-CoA C-acetyltransferase: CDV25_09475.
  5-Oxopentanoate <=> Glutarate. 5-Oxopentanoate + NAD+ + H2O <=> Glutarate + NADH + H+ (R02401, EC 1.2.1.20). Catalysed by succinate-semialdehyde dehydrogenase / glutarate-semialdehyde dehydrogenase: gabD (CDV25_08370).
  Glycine <=> L-Serine. 5,10-Methylenetetrahydrofolate + Glycine + H2O <=> Tetrahydrofolate + L-Serine (R00945, EC 2.1.2.1). Catalysed by glycine hydroxymethyltransferase: glyA (CDV25_08940).
  2-Phospho-D-glycerate <=> Phosphoenolpyruvate. 2-Phospho-D-glycerate <=> Phosphoenolpyruvate + H2O (R00658, EC 4.2.1.11). Catalysed by enolase 1/2/3: eno (CDV25_00465).
  beta-D-Glucose 6-phosphate <=> D-Glucono-1,5-lactone 6-phosphate. beta-D-Glucose 6-phosphate + NAD+ <=> D-Glucono-1,5-lactone 6-phosphate + NADH + H+ (R10907, EC 1.1.1.363). Catalysed by glucose-6-phosphate 1-dehydrogenase: zwf.
  (2R)-3-Sulfolactate <=> 3-Sulfopyruvate. (2R)-3-Sulfolactate + NAD+ <=> 3-Sulfopyruvate + NADH + H+ (R07136, EC 1.1.1.37). Catalysed by malate dehydrogenase: CDV25_02115.
  L-Aspartate <=> 4-Phospho-L-aspartate. ATP + L-Aspartate <=> ADP + 4-Phospho-L-aspartate (R00480, EC 2.7.2.4). Catalysed by aspartate kinase: CDV25_01980.
  4-Phospho-L-aspartate <=> L-Aspartate 4-semialdehyde. L-Aspartate 4-semialdehyde + Orthophosphate + NADP+ <=> 4-Phospho-L-aspartate + NADPH + H+ (R02291, EC 1.2.1.11). Catalysed by aspartate-semialdehyde dehydrogenase: CDV25_05500.
  3-Oxopropanoate <=> Acetyl-CoA. 3-Oxopropanoate + CoA + NAD+ <=> Acetyl-CoA + CO2 + NADH + H+ (R00705, EC 1.2.1.18, 1.2.1.27). Catalysed by malonate-semialdehyde dehydrogenase (acetylating) / methylmalonate-semialdehyde dehydrogenase: mmsA (CDV25_06525).
  3-Oxopropanoate <=> Acetyl-CoA. 3-Oxopropanoate + CoA + NADP+ <=> Acetyl-CoA + CO2 + NADPH + H+ (R00706, EC 1.2.1.18). Catalysed by malonate-semialdehyde dehydrogenase (acetylating) / methylmalonate-semialdehyde dehydrogenase: mmsA.
  (S)-Malate <=> Pyruvate + CO2. (S)-Malate + NADP+ <=> Pyruvate + CO2 + NADPH + H+ (R00216, EC 1.1.1.40). Catalysed by malate dehydrogenase (oxaloacetate-decarboxylating)(NADP+): CDV25_07620.
  Acetaldehyde <=> Acetate. Acetaldehyde + NADP+ + H2O <=> Acetate + NADPH + H+ (R00711, EC 1.2.1.-). Catalysed by aldehyde dehydrogenase: CDV25_02845.
  Glycolate <=> Glyoxylate. Glycolate + Oxygen <=> Glyoxylate + Hydrogen peroxide (R00475, EC 1.1.3.15). Catalysed by glycolate dehydrogenase FAD-linked subunit: glcD (CDV25_05160).
  Glycolate <=> Glyoxylate. Glycolate + Acceptor <=> Glyoxylate + Reduced acceptor (R00476, EC 1.1.99.14). Catalysed by glycolate dehydrogenase FAD-linked subunit: glcD.
  Succinate semialdehyde <=> Succinate. Succinate semialdehyde + NAD+ + H2O <=> Succinate + NADH + H+ (R00713, EC 1.2.1.16). Catalysed by succinate-semialdehyde dehydrogenase / glutarate-semialdehyde dehydrogenase: gabD.
  Succinate semialdehyde <=> Succinate. Succinate semialdehyde + NADP+ + H2O <=> Succinate + NADPH + H+ (R00714, EC 1.2.1.16, 1.2.1.79). Catalysed by succinate-semialdehyde dehydrogenase / glutarate-semialdehyde dehydrogenase: gabD.
  (S)-4-Amino-5-oxopentanoate <=> 5-Aminolevulinate. 5-Aminolevulinate <=> (S)-4-Amino-5-oxopentanoate (R02272, EC 5.4.3.8). Catalysed by glutamate-1-semialdehyde 2,1-aminomutase: hemL (CDV25_03250).
  3-Phospho-D-glycerate <=> 3-Phosphonooxypyruvate. 3-Phospho-D-glycerate + NAD+ <=> 3-Phosphonooxypyruvate + NADH + H+ (R01513, EC 1.1.1.95). Catalysed by D-3-phosphoglycerate dehydrogenase / 2-oxoglutarate reductase: CDV25_08280.
  L-Serine <=> O-Acetyl-L-serine. L-Serine + Acetyl-CoA <=> O-Acetyl-L-serine + CoA (R00586, EC 2.3.1.30). Catalysed by serine O-acetyltransferase: cysE (CDV25_03415).
  Hydrogen sulfide + O-Acetyl-L-serine <=> Acetate + L-Cysteine. O-Acetyl-L-serine + Hydrogen sulfide <=> L-Cysteine + Acetate (R00897, EC 2.5.1.47). Catalysed by cysteine synthase: cysK (CDV25_00700).
  L-Serine <=> 5,10-Methylenetetrahydromethanopterin. L-Serine + 5,6,7,8-Tetrahydromethanopterin <=> 5,10-Methylenetetrahydromethanopterin + Glycine + H2O (R09099, EC 2.1.2.1). Catalysed by glycine hydroxymethyltransferase: glyA.
  Formate <=> CO2. Formate + NAD+ <=> H+ + CO2 + NADH (R00519, EC 1.17.1.9). Catalysed by formate dehydrogenase major subunit: CDV25_02075; formate dehydrogenase iron-sulfur subunit: CDV25_02070; formate dehydrogenase subunit gamma: CDV25_02065.
  Ammonia <=> L-Glutamine. ATP + L-Glutamate + Ammonia <=> ADP + Orthophosphate + L-Glutamine (R00253, EC 6.3.1.2). Catalysed by glutamine synthetase: glnA (CDV25_04210).
  D-Glucose 1-phosphate <=> UDP-glucose. UTP + D-Glucose 1-phosphate <=> Diphosphate + UDP-glucose (R00289, EC 2.7.7.9). Catalysed by UTP--glucose-1-phosphate uridylyltransferase: galU (CDV25_04070).
  UDP-glucose <=> UDP-glucuronate. UDP-glucose + H2O + 2 NAD+ <=> UDP-glucuronate + 2 NADH + 2 H+ (R00286, EC 1.1.1.22). Catalysed by UDPglucose 6-dehydrogenase: CDV25_02775.
  O-Phospho-L-serine <=> L-Serine. O-Phospho-L-serine + H2O <=> L-Serine + Orthophosphate (R00582, EC 3.1.3.3). Catalysed by phosphoserine phosphatase: serB (CDV25_02180).
  Ethanol <=> Acetaldehyde. Ethanol + NADP+ <=> Acetaldehyde + NADPH + H+ (R00746, EC 1.1.1.2). Catalysed by alcohol dehydrogenase (NADP+): CDV25_00680.
  Ethanol <=> Acetaldehyde. Ethanol + NAD+ <=> Acetaldehyde + NADH + H+ (R00754, EC 1.1.1.1). Catalysed by alcohol dehydrogenase, propanol-preferring: CDV25_02850.
  D-Fructose 1-phosphate <=> Glycerone phosphate. D-Fructose 1-phosphate <=> Glycerone phosphate + D-Glyceraldehyde (R02568, EC 4.1.2.13). Catalysed by fructose-bisphosphate aldolase, class II: fba.
  beta-D-Glucose <=> beta-D-Glucose 6-phosphate. ATP + beta-D-Glucose <=> ADP + beta-D-Glucose 6-phosphate (R01600, EC 2.7.1.2). Catalysed by glucokinase: CDV25_03670.
  alpha-D-Glucose <=> alpha-D-Glucose 6-phosphate. ATP + alpha-D-Glucose <=> ADP + alpha-D-Glucose 6-phosphate (R01786, EC 2.7.1.2). Catalysed by glucokinase: CDV25_03670.
  D-Glucose 1-phosphate <=> alpha-D-Glucose 6-phosphate (R00959, EC 5.4.2.2). Catalysed by phosphomannomutase / phosphoglucomutase: CDV25_01040.
  myo-Inositol <=> 2,4,6/3,5-Pentahydroxycyclohexanone. myo-Inositol + NAD+ <=> 2,4,6/3,5-Pentahydroxycyclohexanone + NADH + H+ (R01183, EC 1.1.1.18). Catalysed by myo-inositol 2-dehydrogenase / D-chiro-inositol 1-dehydrogenase: iolG (CDV25_06485).
  2,4,6/3,5-Pentahydroxycyclohexanone <=> 3D-3,5/4-Trihydroxycyclohexane-1,2-dione. 2,4,6/3,5-Pentahydroxycyclohexanone <=> 3D-3,5/4-Trihydroxycyclohexane-1,2-dione + H2O (R02782, EC 4.2.1.44). Catalysed by inosose dehydratase: iolE (CDV25_06500).
  3D-3,5/4-Trihydroxycyclohexane-1,2-dione <=> 5-Deoxy-D-glucuronate. 3D-3,5/4-Trihydroxycyclohexane-1,2-dione + H2O <=> 5-Deoxy-D-glucuronate (R08603, EC 3.7.1.22). Catalysed by 3D-(3,5/4)-trihydroxycyclohexane-1,2-dione acylhydrolase (decyclizing): iolD (CDV25_06505).
  O-Phospho-L-homoserine <=> L-Threonine. O-Phospho-L-homoserine + H2O <=> L-Threonine + Orthophosphate (R01466, EC 4.2.3.1). Catalysed by threonine synthase: CDV25_09740.
  L-Homoserine <=> L-Aspartate 4-semialdehyde. L-Homoserine + NAD+ <=> L-Aspartate 4-semialdehyde + NADH + H+ (R01773, EC 1.1.1.3). Catalysed by homoserine dehydrogenase: CDV25_07425.
  L-Homoserine <=> L-Aspartate 4-semialdehyde. L-Homoserine + NADP+ <=> L-Aspartate 4-semialdehyde + NADPH + H+ (R01775, EC 1.1.1.3). Catalysed by homoserine dehydrogenase: CDV25_07425.
  L-Homoserine <=> O-Succinyl-L-homoserine. Succinyl-CoA + L-Homoserine <=> CoA + O-Succinyl-L-homoserine (R01777, EC 2.3.1.46). Catalysed by homoserine O-succinyltransferase/O-acetyltransferase: metA (CDV25_03825).
  meso-2,6-Diaminoheptanedioate <=> L-Lysine. meso-2,6-Diaminoheptanedioate <=> L-Lysine + CO2 (R00451, EC 4.1.1.20). Catalysed by diaminopimelate decarboxylase: lysA (CDV25_03480).
  D-Allose 6-phosphate <=> D-Allulose 6-phosphate (R09030, EC 5.3.1.6). Catalysed by ribose 5-phosphate isomerase B: rpiB.
  2,3,4,5-Tetrahydrodipicolinate <=> (2S,4S)-4-Hydroxy-2,3,4,5-tetrahydrodipicolinate. 2,3,4,5-Tetrahydrodipicolinate + NAD+ + H2O <=> (2S,4S)-4-Hydroxy-2,3,4,5-tetrahydrodipicolinate + NADH + H+ (R04198, EC 1.17.1.8). Catalysed by 4-hydroxy-tetrahydrodipicolinate reductase: CDV25_04105.
  2,3,4,5-Tetrahydrodipicolinate <=> (2S,4S)-4-Hydroxy-2,3,4,5-tetrahydrodipicolinate. 2,3,4,5-Tetrahydrodipicolinate + NADP+ + H2O <=> (2S,4S)-4-Hydroxy-2,3,4,5-tetrahydrodipicolinate + NADPH + H+ (R04199, EC 1.17.1.8). Catalysed by 4-hydroxy-tetrahydrodipicolinate reductase: CDV25_04105.
  trans-3-Chloro-2-propene-1-ol <=> trans-3-Chloroallyl aldehyde. trans-3-Chloro-2-propene-1-ol + NAD+ <=> trans-3-Chloroallyl aldehyde + NADH + H+ (R05233, EC 1.1.1.1). Catalysed by alcohol dehydrogenase, propanol-preferring: CDV25_02850.
  cis-3-Chloro-2-propene-1-ol <=> cis-3-Chloroallyl aldehyde. cis-3-Chloro-2-propene-1-ol + NAD+ <=> cis-3-Chloroallyl aldehyde + NADH + H+ (R05234, EC 1.1.1.1). Catalysed by alcohol dehydrogenase, propanol-preferring: CDV25_02850.
  1-Hydroxymethylnaphthalene <=> 1-Naphthaldehyde. 1-Hydroxymethylnaphthalene + NAD+ <=> 1-Naphthaldehyde + NADH + H+ (R06917, EC 1.1.1.1). Catalysed by alcohol dehydrogenase, propanol-preferring: CDV25_02850.
  (2-Naphthyl)methanol <=> 2-Naphthaldehyde. (2-Naphthyl)methanol + NAD+ <=> 2-Naphthaldehyde + NADH + H+ (R06927, EC 1.1.1.1). Catalysed by alcohol dehydrogenase, propanol-preferring: CDV25_02850.
  Phenylacetonitrile <=> Phenylacetic acid. Phenylacetonitrile + 2 H2O <=> Phenylacetic acid + Ammonia (R07855, EC 3.5.5.1). Catalysed by nitrilase: CDV25_01765.
  3-Hydroxy-5-oxohexanoate <=> 3-Hydroxy-5-oxohexanoyl-CoA. 3-Hydroxy-5-oxohexanoate + Acetyl-CoA <=> 3-Hydroxy-5-oxohexanoyl-CoA + Acetate (R07832, EC 2.8.3.8). Catalysed by acetate CoA/acetoacetate CoA-transferase alpha subunit: CDV25_09470; acetate CoA/acetoacetate CoA-transferase beta subunit: CDV25_09465.
  Benzonitrile <=> Benzoate. Benzonitrile + 2 H2O <=> Benzoate + Ammonia (R05591, EC 3.5.5.1). Catalysed by nitrilase: CDV25_01765.
  2,4-Diamino-6-nitrotoluene <=> 2,4-Diamino-6-hydroxylaminotoluene (R08034, EC 1.2.7.1). Catalysed by pyruvate ferredoxin oxidoreductase alpha subunit: CDV25_03980; pyruvate ferredoxin oxidoreductase beta subunit: CDV25_03975; pyruvate ferredoxin oxidoreductase delta subunit: porD; pyruvate ferredoxin oxidoreductase gamma subunit: porC.
  1D-chiro-Inositol <=> 1-Keto-D-chiro-inositol. 1D-chiro-Inositol + NAD+ <=> 1-Keto-D-chiro-inositol + NADH + H+ (R09951, EC 1.1.1.369). Catalysed by myo-inositol 2-dehydrogenase / D-chiro-inositol 1-dehydrogenase: iolG.

[Modules complete in this genome]
  Pentose phosphate pathway, non-oxidative phase, fructose-6P => ribose-5P (M00007)
  Entner-Doudoroff pathway, glucose-6P => glyceraldehyde-3P + pyruvate (M00008)
  Phosphate acetyltransferase-acetate kinase pathway, acetyl-CoA => acetate (M00579)
  CAM (Crassulacean acid metabolism), dark (M00168)

[Related pathways]
  Glycolysis / Gluconeogenesis; Citrate cycle (TCA cycle); Pentose phosphate pathway; Fructose and mannose metabolism; Ascorbate and aldarate metabolism; Purine metabolism; Glycine, serine and threonine metabolism; Lysine biosynthesis; Lysine degradation; Tyrosine metabolism; Phenylalanine metabolism; Inositol phosphate metabolism; Pyruvate metabolism; Chloroalkane and chloroalkene degradation; Naphthalene degradation; Aminobenzoate degradation; Glyoxylate and dicarboxylate metabolism; Methane metabolism; Carbon fixation by Calvin cycle; Other carbon fixation pathways; Vitamin B6 metabolism; Nicotinate and nicotinamide metabolism; Nitrogen metabolism; Sulfur metabolism
